One subsystem of 47246.0 (lanl/friendlyNets), a genome-scale metabolic model of [Clostridium] viride: 9 reactions and 6 genes.
The model file names no subsystems; reactions are grouped by the subsystem or pathway that their identifiers have in BiGG, VMH, KEGG or MetaCyc, so a group may be only a fragment of its pathway.

reaction | equation | compartment | EC | gene rule | PMID
5-methyltetrahydrofolate:NADP+ oxidoreductase | NADP + 5-Methyltetrahydrofolate <-> NADPH + 5-10-Methylenetetrahydrofolate + H+ | cytosol | 1.5.1.20 | HIT79318.1 | -
5,10-methylenetetrahydrofolate:NADP+ oxidoreductase | NADP + 5-10-Methylenetetrahydrofolate <-> 5-10-Methenyltetrahydrofolate + NADPH | cytosol | 1.5.1.5 | HIT79201.1 | -
5,10-Methenyltetrahydrofolate 5-hydrolase(decyclizing) | H2O + 5-10-Methenyltetrahydrofolate <-> H+ + 10-Formyltetrahydrofolate | cytosol | 3.5.4.9 | HIT79201.1 | -
rxn03005 | N-Formyl-GAR + 2 H+ + Tetrahydrofolate <-> GAR + H2O + 5-10-Methenyltetrahydrofolate | cytosol | 2.1.2.2 | HIT79350.1 | -
S-Aminomethyldihydrolipoylprotein:(6S)-tetrahydrofolate aminomethyltransferase (ammonia-forming) | H2O + 5-10-Methenyltetrahydrofolate <-> H+ + 5-Formyltetrahydrofolate | cytosol | 2.1.2.10 | HIT80167.1 | -
5-Formyltetrahydrofolate cyclo-ligase (ADP-forming) | 5-Formyltetrahydrofolate + ATP -> ADP + Phosphate + 5-10-Methenyltetrahydrofolate | cytosol | 6.3.3.2 | HIT79001.1 | -
Dihydrofolate:NADP+ oxidoreductase | Folate + NADPH + H+ -> NADP + Dihydrofolate | cytosol | 1.5.1.3 | - | -
5,6,7,8-Tetrahydrofolate:NADP+ oxidoreductase | NADPH + H+ + Dihydrofolate -> NADP + Tetrahydrofolate | cytosol | 1.5.1.3 | - | -
Formate:tetrahydrofolate ligase (ADP-forming) | ATP + Formate + Tetrahydrofolate -> ADP + Phosphate + 10-Formyltetrahydrofolate | cytosol | 6.3.4.3 | HIT80529.1 | -

Subsystem: One carbon pool by folate